Histidine metabolism in an organism or community that the file does not name
Subsystem of ModelinRefCondition_4adcho_c (bgoli/cbmpy-dev), a genome-scale metabolic model of an organism or community that the file does not name. It holds 10 reactions.
The model file names no subsystems; reactions are grouped by the subsystem or pathway that their identifiers have in BiGG, VMH, KEGG or MetaCyc, so a group may be only a fragment of its pathway.

1. Imidazole acetaldeyde dehydrogenase (IMACTD), EC 1.2.1.3
   NAD+ + H2O + Imidazole-4-acetaldehyde -> 2 H+ + NADH + Imidazole-4-acetate  (cytosol)

2. phosphoribosylpyrophosphate synthetase (PRPPS), EC 2.7.6.1
   ATP + alpha-D-Ribose 5-phosphate <-> H+ + AMP + 5-Phospho-alpha-D-ribose 1-diphosphate  (cytosol)

3. ATP phosphoribosyltransferase (ATPPRT), EC 2.4.2.17
   ATP + 5-Phospho-alpha-D-ribose 1-diphosphate -> Diphosphate + 1-(5-Phosphoribosyl)-ATP  (cytosol)

4. phosphoribosyl-ATP pyrophosphatase (PRATPP), EC 3.6.1.31
   H2O + 1-(5-Phosphoribosyl)-ATP -> H+ + Diphosphate + 1-(5-Phosphoribosyl)-AMP  (cytosol)

5. phosphoribosyl-AMP cyclohydrolase (PRAMPC), EC 3.5.4.19
   H2O + 1-(5-Phosphoribosyl)-AMP -> 1-(5-Phosphoribosyl)-5-[(5-phosphoribosylamino)methylideneamino]imidazole-4-carboxamide  (cytosol)

6. Imidazole-glycerol-3-phosphate synthase (IG3PS), EC 2.4.2.-, 4.1.3.-, 4.3.2.
   L-Glutamine + 5-[(5-phospho-1-deoxyribulos-1-ylamino)methylideneamino]-1-(5-phosphoribosyl)imidazole-4-carboxamide -> H+ + L-Glutamate + 5-Amino-1-(5-Phospho-D-ribosyl)imidazole-4-carboxamide + D-erythro-1-(Imidazol-4-yl)glycerol 3-phosphate  (cytosol)

7. imidazoleglycerol-phosphate dehydratase (IGPDH), EC 4.2.1.19
   D-erythro-1-(Imidazol-4-yl)glycerol 3-phosphate -> H2O + 3-(Imidazol-4-yl)-2-oxopropyl phosphate  (cytosol)

8. histidinol-phosphate transaminase (HSTPT), EC 2.6.1.9
   L-Glutamate + 3-(Imidazol-4-yl)-2-oxopropyl phosphate -> 2-Oxoglutarate + L-Histidinol phosphate  (cytosol)

9. histidinol-phosphatase (HISTP), EC 3.1.3.15
   H2O + L-Histidinol phosphate -> Phosphate + L-Histidinol  (cytosol)

10. histidinol dehydrogenase (HISTD), EC 1.1.1.23
   2 NAD+ + H2O + L-Histidinol -> 3 H+ + 2 NADH + L-Histidine  (cytosol)